fmt.metaG.01044A.bin.149.KEGGprot.extended (emmamglass/reconstructor): Riboflavin metabolism
Organism: an organism or community that the file does not name
3 reactions and 1 gene.
The model file names no subsystems; reactions are grouped by the subsystem or pathway that their identifiers have in BiGG, VMH, KEGG or MetaCyc, so a group may be only a fragment of its pathway.
Identifiers like rob:CK5_29800 are KEGG genes, often of other species, which seem to stand in for this genome's matching genes.

1. ATP:riboflavin 5'-phosphotransferase (rxn32424_c), EC 2.7.1.26
   Riboflavin + ATP <-> FMN + ADP  (cytosol)
   Genes: rob:CK5_29800

2. ATP:FMN adenylyltransferase (rxn33129_c), EC 2.7.7.2
   ATP + FMN -> PPi + FAD  (cytosol)
   Genes: rob:CK5_29800

3. Fad Pyrophosphatase (rxn33436_c), EC 3.6.1.18, 3.6.1.9
   H2O + FAD -> AMP + FMN + 2 H+  (cytosol)